Thiamine metabolism in Staphylococcus epidermidis 14 1 R1 SE
Subsystem of AGORA2 Staphylococcus epidermidis 14 1 R1 SE, a genome-scale metabolic model of Staphylococcus epidermidis 14 1 R1 SE, version 2.01. It holds 13 reactions and 25 genes.

1. Glycine oxidase (GLYO), EC 1.4.3.19
   Glycine + O2 → Hydrogen peroxide + Iminoglycine  (cytosol)
   Genes: 1000590.6.421.peg

2. Thiazole synthase (DXYTST)
   1-deoxy-D-xylulose 5-phosphate + Iminoglycine + Thiocarboxy-[ThiS protein] ⇌ 2-[(2R,5Z)-2-Carboxy-4-methylthiazol-5(2H)-ylidene]ethyl phosphate + 2 H2O + H+ + [ThiS protein]  (cytosol)
   Genes: 1000590.6.423.peg

3. Glycine oxidase (GLYO1), EC 1.4.3.19, 1.4.3.3
   Glycine + H2O + O2 → glyoxylate + Hydrogen peroxide + Ammonium  (cytosol)
   Genes: HMPREF9956_RS02140 or WP_002447126.1

4. tRNA uracil 4-sulfurtransferase (THII)
   Adenylyl-[ThiS protein] + S-sulfanylcysteine-[IscS protein] + NADPH ⇌ AMP + HS-[IscS protein] + NADP+ + Thiocarboxy-[ThiS protein]  (cytosol)
   Genes: 1000590.6.153_21.peg

5. thiazole phosphate synthesis (THZPSN)
   ATP + L-cysteine + 1-deoxy-D-xylulose 5-phosphate + L-tyrosine → 4-Hydroxy-benzyl alcohol + 4-Methyl-5-(2-phosphoethyl)-thiazole + L-alanine + AMP + CO2 + H2O + H+ + Diphosphate  (cytosol)
   Genes: HMPREF9956_RS02155 and (HMPREF9956_RS02585 or WP_002475051.1 or WP_002475157.1) and unknown genes and HMPREF9956_RS02150 and HMPREF9956_RS02145

6. thiamine-phosphate diphosphorylase (TMPPP), EC 2.5.1.3
   2-Methyl-4-amino-5-hydroxymethylpyrimidine diphosphate + 4-Methyl-5-(2-phosphoethyl)-thiazole + H+ → Diphosphate + Thiamin monophosphate  (cytosol)
   Genes: HMPREF9956_RS05325 or HMPREF9956_RS02135

7. thiamine-phosphate kinase (TMPK), EC 2.7.4.16
   ATP + Thiamin monophosphate → ADP + Thiamine diphosphate  (cytosol)
   Genes: WP_002475559.1 or HMPREF9956_RS06110

8. Thiamine-phosphate diphosphorylase (TMPPP_1)
   2-Methyl-4-amino-5-hydroxymethylpyrimidine diphosphate + 4-Methyl-5-[2-(phosphonooxy)ethyl]-1,3-thiazole-2-carboxylate + 2 H+ ⇌ CO2 + Diphosphate + Thiamin monophosphate  (cytosol)
   Genes: 1000590.6.1064_5.peg or 1000590.6.420_5.peg

9. Thiamin Pyrophosphokinase (Ec 2.7.6.2) (TMDPK)
   ATP + Thiamin → AMP + H+ + Thiamine diphosphate  (cytosol)
   Genes: HMPREF9956_RS02005

10. thiaminase (TMN), EC 3.5.99.2
   H2O + Thiamin → 4-Amino-5-hydroxymethyl-2-methylpyrimidine + 4-Methyl-5-(2-hydroxyethyl)-thiazole + H+  (cytosol)
   Genes: HMPREF9956_RS05340 or (WP_002475564.1 or HMPREF9956_RS05990)

11. hydroxymethylpyrimidine kinase (ATP) (HMPK1), EC 2.7.1.49
   4-Amino-5-hydroxymethyl-2-methylpyrimidine + ATP → 4-Amino-2-methyl-5-phosphomethylpyrimidine + ADP + H+  (cytosol)
   Genes: HMPREF9956_RS05335

12. phosphomethylpyrimidine kinase (PMPK), EC 2.7.4.7
   4-Amino-2-methyl-5-phosphomethylpyrimidine + ATP → 2-Methyl-4-amino-5-hydroxymethylpyrimidine diphosphate + ADP  (cytosol)
   Genes: 1000590.6.1066_18.peg

13. hydroxyethylthiazole kinase (HETZK), EC 2.7.1.50
   4-Methyl-5-(2-hydroxyethyl)-thiazole + ATP → 4-Methyl-5-(2-phosphoethyl)-thiazole + ADP + H+  (cytosol)
   Genes: WP_002475462.1 or HMPREF9956_RS05330